Phenylalanine metabolism in Staphylococcus aureus subsp aureus 21334
Subsystem of AGORA2 Staphylococcus aureus subsp aureus 21334, a genome-scale metabolic model of Staphylococcus aureus subsp aureus 21334, version 2.01. It holds 11 reactions and 12 genes.

- D-Erythrose 4-phosphate + Water + Phosphoenolpyruvate -> 2-Dehydro-3-deoxy-D-arabino-heptonate 7-phosphate + hydrogenphosphate in the cytosol. 3-deoxy-D-arabino-heptulosonate 7-phosphate synthetase (EC 4.1.2.15), encoded by unknown gene and SA21334_RS09260 and unknown gene.
- 2-Dehydro-3-deoxy-D-arabino-heptonate 7-phosphate -> 3-Dehydroquinate + hydrogenphosphate in the cytosol. 3-dehydroquinate synthase (EC 4.2.3.4), encoded by SA21334_RS04770.
- 3-Dehydroquinate -> 3-Dehydroshikimate + Water in the cytosol. 3-dehydroquinate dehydratase, irreversible (EC 4.2.1.10), encoded by SA21334_RS13185.
- 3-Dehydroshikimate + proton + Nicotinamide adenine dinucleotide phosphate - reduced <-> Nicotinamide adenine dinucleotide phosphate + Shikimate in the cytosol. shikimate dehydrogenase (EC 1.1.1.25), encoded by SA21334_RS10455.
- ATP + Shikimate -> ADP + proton + Shikimate 5-phosphate in the cytosol. shikimate kinase (EC 2.7.1.71), encoded by 904768.3.1220_1.peg.
- Phosphoenolpyruvate + Shikimate 5-phosphate <-> 5-O-(1-Carboxyvinyl)-3-phosphoshikimate + hydrogenphosphate in the cytosol. 3-phosphoshikimate 1-carboxyvinyltransferase (EC 2.5.1.19), encoded by 904768.3.125_6.peg.
- 5-O-(1-Carboxyvinyl)-3-phosphoshikimate -> chorismate + hydrogenphosphate in the cytosol. chorismate synthase (EC 4.2.3.5), encoded by 904768.3.127.peg.
- chorismate -> Prephenate in the cytosol. chorismate mutase (EC 5.4.99.5), encoded by 904768.3.1027_10.peg.
- L-Arogenate + Oxaloacetate <-> L-aspartate + Prephenate in the cytosol. L-arogenate:2-oxoglutarate aminotransferase (EC 2.6.1.57), encoded by 904768.3.1753_17.peg or 904768.3.375_20.peg or 904768.3.922_21.peg.
- proton + Prephenate -> Carbon dioxide + Water + keto-phenylpyruvate in the cytosol. prephenate dehydratase (EC 4.2.1.51), encoded by 904768.3.1389_13.peg.
- 2-Oxoglutarate + L-phenylalanine <-> L-glutamate + keto-phenylpyruvate in the cytosol. Phenylalanine Transaminase (EC 2.6.1.1, 2.6.1.42, 2.6.1.5, 2.6.1.57, 2.6.1.58, 2.6.1.9), encoded by 904768.3.1753_17.peg or 904768.3.375_20.peg or 904768.3.922_21.peg.